One subsystem of AGORA2 Pseudomonas aeruginosa LESB58, a genome-scale metabolic model of Pseudomonas aeruginosa LESB58, version 2.01: 5 reactions and 4 genes.
Reactions are grouped by the subsystem they have in other AGORA2 strains.

reaction | equation | compartment | EC | gene rule | PMID
CMP-N-acetylneuraminate:alpha-N-acetylneuraminyl-2,3-beta-D-galactoside alpha-2,8-N-acetylneuraminyltransferase | CMP-N-acetyl-beta-neuraminate(2-) + alpha-N-acetylneuraminosyl-(2->3)-beta-D-galactosyl-(1->4)-beta-D-glucosylceramide(1-) <=> CMP + GD3 + H+ | cytoplasm | - | PLES_RS04885 | -
CMP-N-acetylneuraminate:alpha-N-acetylneuraminyl-2,3-beta-D-galactoside alpha-2,8-N-acetylneuraminyltransferase | alpha-N-Acetylneuraminyl-2,3-beta-D-galactosyl-R + CMP-N-acetyl-beta-neuraminate(2-) <=> alpha-N-Acetylneuraminyl-2,8-alpha-N-acetylneuraminyl-2,3-beta-D- galactosyl-R + CMP + H+ | cytoplasm | - | PLES_RS04885 | -
Acylneuraminyl hydrolase | N-acetylneuraminate + GT1b <=> GQ1 + H2O | cytoplasm | - | WP_003113557.1 | -
Acylneuraminyl hydrolase | N-acetylneuraminate + D-galactosyl-N-acylsphingosine + H+ <=> N-Acetylneuraminyl-Galactosylceramide + H2O | cytoplasm | - | WP_003113557.1 | -
UDP-alpha-D-galactose:D-galactosyl-(1->4)-beta-D-glucosyl-R 3-beta-galactosyltransferase | D-Galactosyl-1,4-beta-D-glucosyl-R + UDP-D-galactose(2-) <=> D-Galactosyl-1,3-beta-D-galactosyl-1,4-beta-D-glucosyl-R + H+ + UDP | cytoplasm | - | PLES_RS07225 or WP_003113865.1 | -

Genes: PLES_RS04885, WP_003113557.1, PLES_RS07225, WP_003113865.1

Subsystem: N-glycan degradation